# Biosynthesis of nucleotide sugars - Pleurodeles waltl (Iberian ribbed newt)
KEGG pathway pwl01250
Organism: Pleurodeles waltl (Iberian ribbed newt) (Eukaryotes > Animals > Amphibians > Caudata)
Projected from a reference pathway through KEGG orthologs, so not all of it need apply to this organism.
Class: Pathway map

[CMP-Neu5Ac/Neu5Gc biosynthesis, animals, UDP-GlcNAc => CMP-Neu5Ac => CMP-Neu5Gc (module M00955, complete in this genome)]
1) UDP-N-acetyl-alpha-D-glucosamine => N-Acetyl-D-mannosamine. UDP-N-acetyl-alpha-D-glucosamine + H2O <=> N-Acetyl-D-mannosamine + UDP (R00414, EC 3.2.1.183). Catalysed by bifunctional UDP-N-acetylglucosamine 2-epimerase / N-acetylmannosamine kinase: GNE (138299406).
2) N-Acetyl-D-mannosamine => N-Acetyl-D-mannosamine 6-phosphate. ATP + N-Acetyl-D-mannosamine <=> ADP + N-Acetyl-D-mannosamine 6-phosphate (R02705, EC 2.7.1.60). Catalysed by bifunctional UDP-N-acetylglucosamine 2-epimerase / N-acetylmannosamine kinase: GNE.
3) N-Acetyl-D-mannosamine 6-phosphate => N-Acetylneuraminate 9-phosphate. Reaction R04435. No gene is listed for this step.
4) N-Acetylneuraminate 9-phosphate => N-Acetylneuraminate. N-Acetylneuraminate 9-phosphate + H2O <=> N-Acetylneuraminate + Orthophosphate (R01805, EC 3.1.3.29). Catalysed by N-acylneuraminate-9-phosphatase: NANP (138296178).
5) N-Acetylneuraminate <=> CMP-N-acetylneuraminate. CTP + N-Acetylneuraminate <=> Diphosphate + CMP-N-acetylneuraminate (R01117, EC 2.7.7.43). Catalysed by N-acylneuraminate/3-deoxy-D-glycero-D-galacto-nononate cytidylyltransferase: CMAS (138287760).
6) CMP-N-acetylneuraminate <=> CMP-N-glycoloylneuraminate. CMP-N-acetylneuraminate + 2 Ferrocytochrome b5 + Oxygen + 2 H+ <=> CMP-N-glycoloylneuraminate + 2 Ferricytochrome b5 + H2O (R01115, EC 1.14.18.2). Catalysed by CMP-N-acetylneuraminate monooxygenase: 138269580.

[UDP-GlcNAc biosynthesis, eukaryotes, Fru-6P => UDP-GlcNAc (module M00892, complete in this genome)]
1) D-Fructose 6-phosphate => D-Glucosamine 6-phosphate. L-Glutamine + D-Fructose 6-phosphate <=> L-Glutamate + D-Glucosamine 6-phosphate (R00768, EC 2.6.1.16). Catalysed by glutamine---fructose-6-phosphate transaminase (isomerizing): GFPT2 (138245573), 138265964.
2) D-Glucosamine 6-phosphate => N-Acetyl-D-glucosamine 6-phosphate. Acetyl-CoA + D-Glucosamine 6-phosphate <=> CoA + N-Acetyl-D-glucosamine 6-phosphate (R02058, EC 2.3.1.4). Catalysed by glucosamine-phosphate N-acetyltransferase: GNPNAT1 (138273141).
3) N-Acetyl-D-glucosamine 6-phosphate <=> N-Acetyl-alpha-D-glucosamine 1-phosphate (R08193, EC 5.4.2.3). Catalysed by phosphoacetylglucosamine mutase: PGM3 (138296468).
4) N-Acetyl-alpha-D-glucosamine 1-phosphate => UDP-N-acetyl-alpha-D-glucosamine. UTP + N-Acetyl-alpha-D-glucosamine 1-phosphate <=> Diphosphate + UDP-N-acetyl-alpha-D-glucosamine (R00416, EC 2.7.7.23). Catalysed by UDP-N-acetylglucosamine/UDP-N-acetylgalactosamine diphosphorylase: UAP1 (138292481), UAP1L1 (138301215).

[UDP-Glc biosynthesis, Glc => UDP-Glc (module M00549, complete in this genome)]
1) alpha-D-Glucose => alpha-D-Glucose 6-phosphate. ATP + alpha-D-Glucose <=> ADP + alpha-D-Glucose 6-phosphate (R01786, EC 2.7.1.1). Catalysed by hexokinase: HK2 (138265913), HK1 (138300765), HK3 (138304458).
2) alpha-D-Glucose 6-phosphate => D-Glucose 1-phosphate. D-Glucose 1-phosphate <=> alpha-D-Glucose 6-phosphate (R00959, EC 5.4.2.2). Catalysed by phosphoglucomutase: PGM1 (138293347); phosphoglucomutase / phosphopentomutase: PGM2 (138247749).
3) D-Glucose 1-phosphate => UDP-glucose. UTP + D-Glucose 1-phosphate <=> Diphosphate + UDP-glucose (R00289, EC 2.7.7.9). Catalysed by UTP--glucose-1-phosphate uridylyltransferase: 138259915, UGP2 (138295743).

[GDP-Man biosynthesis, Man => GDP-Man (module M01015, complete in this genome)]
1) D-Mannose => D-Mannose 6-phosphate. ATP + D-Mannose <=> ADP + D-Mannose 6-phosphate (R01326, EC 2.7.1.1). Catalysed by hexokinase: HK2, HK1, HK3.
2) D-Mannose 6-phosphate <=> D-Mannose 1-phosphate (R01818, EC 5.4.2.8). Catalysed by phosphomannomutase: PMM2 (138261523), PMM1 (138292572).
3) D-Mannose 1-phosphate => GDP-mannose. GTP + D-Mannose 1-phosphate <=> Diphosphate + GDP-mannose (R00885, EC 2.7.7.13). Catalysed by mannose-1-phosphate guanylyltransferase: GMPPB (138259262), GMPPA (138286680).

[UDP-Gal biosynthesis, Gal => UDP-Gal (module M00554, complete in this genome)]
1) alpha-D-Galactose => alpha-D-Galactose 1-phosphate. ATP + alpha-D-Galactose <=> ADP + alpha-D-Galactose 1-phosphate (R01092, EC 2.7.1.6). Catalysed by galactokinase: GALK1 (138246020).
2) alpha-D-Galactose 1-phosphate => UDP-alpha-D-galactose. UDP-glucose + alpha-D-Galactose 1-phosphate <=> D-Glucose 1-phosphate + UDP-alpha-D-galactose (R00955, EC 2.7.7.12). Catalysed by UDPglucose--hexose-1-phosphate uridylyltransferase: GALT (138266083).

[GDP-D-Rha4N biosynthesis, Fru-6P => GDP-D-Rha4N (module M01006, partly present)]
1) D-Fructose 6-phosphate <=> D-Mannose 6-phosphate. D-Mannose 6-phosphate <=> D-Fructose 6-phosphate (R00772, EC 5.3.1.8). Catalysed by mannose-6-phosphate isomerase: MPI (138283919).
2) D-Mannose 6-phosphate => D-Mannose 1-phosphate. Reaction R01818 (PMM2, PMM1), as in step 2 of module M01015.
3) D-Mannose 1-phosphate => GDP-mannose. Reaction R00885 (GMPPB, GMPPA), as in step 3 of module M01015.
4) GDP-mannose => GDP-4-dehydro-6-deoxy-D-mannose. GDP-mannose <=> GDP-4-dehydro-6-deoxy-D-mannose + H2O (R00888, EC 4.2.1.47). Catalysed by GDPmannose 4,6-dehydratase: GMDS (138268330).
5) GDP-4-dehydro-6-deoxy-D-mannose => GDP-4-amino-4,6-dideoxy-alpha-D-mannose. Reaction R10460. No gene is listed for this step.

[UDP-Xyl/L-Ara biosynthesis, UDP-Glc => UDP-Xyl => UDP-L-Ala (module M00997, partly present)]
1) UDP-glucose => UDP-glucuronate. UDP-glucose + H2O + 2 NAD+ <=> UDP-glucuronate + 2 NADH + 2 H+ (R00286, EC 1.1.1.22). Catalysed by UDPglucose 6-dehydrogenase: 138245650, UGDH (138247379).
2) UDP-glucuronate => UDP-D-xylose. UDP-glucuronate <=> UDP-D-xylose + CO2 (R01384, EC 4.1.1.35). Catalysed by UDP-glucuronate decarboxylase: UXS1 (138250073).
3) UDP-D-xylose <=> UDP-L-arabinose. Reaction R01473. No gene is listed for this step.

[UDP-GlcA biosynthesis, myo-inositol => GlcA => UDP-GlcA (module M00994, partly present)]
1) myo-Inositol => D-Glucuronate. myo-Inositol + Oxygen <=> D-Glucuronate + H2O (R01184, EC 1.13.99.1). Catalysed by inositol oxygenase: MIOX (138288149).
2) D-Glucuronate => D-Glucuronate 1-phosphate. ATP + D-Glucuronate <=> ADP + D-Glucuronate 1-phosphate (R01476, EC 2.7.1.43). Catalysed by glucuronokinase: 138285009.
3) D-Glucuronate 1-phosphate => UDP-glucuronate. Reaction R01381. No gene is listed for this step.

[Further reactions]
- dTDP-glucose => dTDP-4-oxo-6-deoxy-D-glucose. dTDP-glucose <=> dTDP-4-oxo-6-deoxy-D-glucose + H2O (R06513, EC 4.2.1.46). Catalysed by dTDP-glucose 4,6-dehydratase: TGDS (138250354).
- N-Acetyl-alpha-D-galactosamine 1-phosphate => UDP-N-acetyl-D-galactosamine. UTP + N-Acetyl-alpha-D-galactosamine 1-phosphate <=> Diphosphate + UDP-N-acetyl-D-galactosamine (R10183, EC 2.7.7.83). Catalysed by UDP-N-acetylglucosamine/UDP-N-acetylgalactosamine diphosphorylase: UAP1, UAP1L1.
- 3-Deoxy-D-glycero-D-galacto-non-2-ulopyranosonate => CMP-3-deoxy-D-glycero-D-galacto-non-2-ulopyranosonate. CTP + 3-Deoxy-D-glycero-D-galacto-non-2-ulopyranosonate <=> Diphosphate + CMP-3-deoxy-D-glycero-D-galacto-non-2-ulopyranosonate (R11441, EC 2.7.7.92). Catalysed by N-acylneuraminate/3-deoxy-D-glycero-D-galacto-nononate cytidylyltransferase: CMAS.
- N-Acetyl-D-glucosamine => N-Acetyl-D-glucosamine 6-phosphate. ATP + N-Acetyl-D-glucosamine <=> ADP + N-Acetyl-D-glucosamine 6-phosphate (R01201, EC 2.7.1.59). Catalysed by N-acetylglucosamine kinase: NAGK (138250473).
- UDP-glucose <=> UDP-alpha-D-galactose (R00291, EC 5.1.3.2). Catalysed by UDP-glucose 4-epimerase: GALE (138284556).
- L-Fucose 1-phosphate => GDP-L-fucose. GTP + L-Fucose 1-phosphate <=> Diphosphate + GDP-L-fucose (R01951, EC 2.7.7.30). Catalysed by fucose-1-phosphate guanylyltransferase: FPGT (138293292).
- alpha-D-Glucose 6-phosphate <=> D-Fructose 6-phosphate (R13199, EC 5.3.1.9). Catalysed by glucose-6-phosphate isomerase: GPI (138267756).
- D-Fructose => D-Fructose 6-phosphate. ATP + D-Fructose <=> ADP + D-Fructose 6-phosphate (R00760, EC 2.7.1.1). Catalysed by hexokinase: HK2, HK1, HK3.
- D-Glucosamine => D-Glucosamine 6-phosphate. ATP + D-Glucosamine <=> ADP + D-Glucosamine 6-phosphate (R01961, EC 2.7.1.1). Catalysed by hexokinase: HK2, HK1, HK3.
- N-Acetyl-D-galactosamine => N-Acetyl-alpha-D-galactosamine 1-phosphate. N-Acetyl-D-galactosamine + ATP <=> N-Acetyl-alpha-D-galactosamine 1-phosphate + ADP (R08967, EC 2.7.1.157). Catalysed by N-acetylgalactosamine kinase: GALK2 (138284087).

[Modules complete in this genome]
- UDP-Glc biosynthesis, Glc => UDP-Glc (M00549)
- UDP-Gal biosynthesis, Gal => UDP-Gal (M00554)
- UDP-GlcNAc biosynthesis, eukaryotes, Fru-6P => UDP-GlcNAc (M00892)
- CMP-Neu5Ac/Neu5Gc biosynthesis, animals, UDP-GlcNAc => CMP-Neu5Ac => CMP-Neu5Gc (M00955)
- UDP-GlcNAc biosynthesis, GlcNAc => UDP-GlcNAc (M01003)
- GDP-Man biosynthesis, Man => GDP-Man (M01015)
- GDP-Man biosynthesis, Fru-6P => GDP-Man (M01000)
